Geraniol degradation in Ligilactobacillus salivarius
Subsystem of Lactobacillus salivarius strain KLF007 (Tjmoutinho/Lactobacillus), a genome-scale metabolic model of Ligilactobacillus salivarius. It holds 5 reactions and 3 genes.
The model file names no subsystems; reactions are grouped by the subsystem or pathway that their identifiers have in BiGG, VMH, KEGG or MetaCyc, so a group may be only a fragment of its pathway.

1. rxn07875, EC 1.2.1.-, 1.2.1.86
   H2O + NAD + Geranial <-> NADH + 2 H+ + Geranic acid  (cytosol)
   Genes: 1624__SBML_DOT[SBML_DOT__peg_._149

2. 3-hydroxy-3-(4-methylpent-3-en-1-yl)glutaryl-CoA acetate-lyase (7-methyl-3-oxooct-6-enoyl-CoA-forming), EC 4.1.3.26, 4.1.3.4
   3-Hydroxy-3-(4-methylpent-3-en-1-yl)glutaryl-CoA <-> Acetate + 7-Methyl-3-oxo-6-octenoyl-CoA  (cytosol)
   Genes: 1624__SBML_DOT[SBML_DOT__peg_._2246

3. rxn07876, EC 1.2.1.-
   H2O + NAD + (R)-(+)-Citronellal <-> NADH + 2 H+ + Citronellate  (cytosol)
   Genes: 1624__SBML_DOT[SBML_DOT__peg_._149

4. rxn07885, EC 1.2.1.-
   H2O + NAD + (S)-(-)-Citronellal <-> NADH + 2 H+ + Citronellate  (cytosol)
   Genes: 1624__SBML_DOT[SBML_DOT__peg_._149

5. 3-hydroxy-5-methylhex-4-enoyl-CoA:NAD+ oxidoreductase, EC 1.1.1.35
   NAD + 3-Hydroxy-5-methylhex-4-enoyl-CoA <-> NADH + H+ + 5-Methyl-3-oxo-4-hexenoyl-CoA  (cytosol)
   Genes: 1624__SBML_DOT[SBML_DOT__peg_._2089